Glyoxylate and dicarboxylate metabolism in Ruminococcus bromii
Subsystem of Ruminococcus_bromii (ChildrenGutMicrobialGEMs), a genome-scale metabolic model of Ruminococcus bromii. It holds 3 reactions.

- Tartrate → H2O + Oxaloacetate in the cyrosol. R Tartrate hydro lyase (EC 4.2.1.32), no gene assigned.
- H2O + 2-Phosphoglycolate → H+ + Phosphate + Glycolate in the cyrosol. 2-Phosphoglycolate phosphohydrolase (EC 3.1.3.18), no gene assigned.
- H2O + NAD + Glycolaldehyde → 2 H+ + NADH + Glycolate in the cyrosol. glycolaldehyde:NAD+ oxidoreductase (EC 1.2.1.21), encoded by unknown gene.